Metabolic pathways - Brevibacillus agri (part 2 of 6)
KEGG pathway bagr01100
Organism: Brevibacillus agri (Prokaryotes > Bacteria > Bacilli > Brevibacillus)
Derived from the reference map by orthology, which does not show that the pathway is active here.
Only part of this genome's gene assignments is listed here.

[Pimeloyl-ACP biosynthesis, BioC-BioH pathway, malonyl-ACP => pimeloyl-ACP (module M00572, complete in this genome)]
Step 4: 3-Hydroxyglutaryl-[acp] methyl ester <=> Enoylglutaryl-[acp] methyl ester. 3-Hydroxyglutaryl-[acp] methyl ester <=> Enoylglutaryl-[acp] methyl ester + H2O (R10117, EC 4.2.1.59). Catalysed by 3-hydroxyacyl-[acyl-carrier-protein] dehydratase: fabZ.
Step 5: Enoylglutaryl-[acp] methyl ester <=> Glutaryl-[acp] methyl ester. Enoylglutaryl-[acp] methyl ester + NADPH + H+ <=> Glutaryl-[acp] methyl ester + NADP+ (R10118, EC 1.3.1.10). Catalysed by enoyl-[acyl-carrier protein] reductase I: BA6348_10900.
Step 6: Glutaryl-[acp] methyl ester <=> 3-Ketopimeloyl-[acp] methyl ester. Glutaryl-[acp] methyl ester + Malonyl-[acyl-carrier protein] <=> 3-Ketopimeloyl-[acp] methyl ester + CO2 + Acyl-carrier protein (R10119, EC 2.3.1.179). Catalysed by 3-oxoacyl-[acyl-carrier-protein] synthase II: fabF.
Step 7: 3-Ketopimeloyl-[acp] methyl ester <=> 3-Hydroxypimeloyl-[acp] methyl ester. 3-Ketopimeloyl-[acp] methyl ester + NADPH + H+ <=> 3-Hydroxypimeloyl-[acp] methyl ester + NADP+ (R10120, EC 1.1.1.100). Catalysed by 3-oxoacyl-[acyl-carrier protein] reductase: fabG, BA6348_12985, BA6348_13590, BA6348_16455, BA6348_17740, BA6348_21000.
Step 8: 3-Hydroxypimeloyl-[acp] methyl ester <=> Enoylpimeloyl-[acp] methyl ester. 3-Hydroxypimeloyl-[acp] methyl ester <=> Enoylpimeloyl-[acp] methyl ester + H2O (R10121, EC 4.2.1.59). Catalysed by 3-hydroxyacyl-[acyl-carrier-protein] dehydratase: fabZ.
Step 9: Enoylpimeloyl-[acp] methyl ester <=> Pimeloyl-[acyl-carrier protein] methyl ester. Enoylpimeloyl-[acp] methyl ester + NADPH + H+ <=> Pimeloyl-[acyl-carrier protein] methyl ester + NADP+ (R10122, EC 1.3.1.10). Catalysed by enoyl-[acyl-carrier protein] reductase I: BA6348_10900.
Step 10: Pimeloyl-[acyl-carrier protein] methyl ester <=> Pimeloyl-[acyl-carrier protein]. Reaction R09725.

[Gluconeogenesis, oxaloacetate => fructose-6P (module M00003, complete in this genome)]
Step 1: Oxaloacetate <=> Phosphoenolpyruvate. ATP + Oxaloacetate <=> ADP + Phosphoenolpyruvate + CO2 (R00341, EC 4.1.1.49). Catalysed by phosphoenolpyruvate carboxykinase (ATP): pckA (BA6348_07175).
Step 2: Phosphoenolpyruvate <=> 2-Phospho-D-glycerate. Reaction R00658 (BA6348_05880), as in step 9 of module M00001.
Step 3: 2-Phospho-D-glycerate <=> 3-Phospho-D-glycerate. Reaction R01518 (BA6348_19265, BA6348_05875, BA6348_10155), as in step 8 of module M00001.
Step 4: 3-Phospho-D-glycerate <=> 3-Phospho-D-glyceroyl phosphate. Reaction R01512 (pgk), as in step 7 of module M00001.
Step 5: 3-Phospho-D-glyceroyl phosphate <=> D-Glyceraldehyde 3-phosphate. Reaction R01061 (gap), as in step 6 of module M00001.
Step 6: D-Glyceraldehyde 3-phosphate <=> Glycerone phosphate. Reaction R01015 (BA6348_05870), as in step 5 of module M00001.
Step 7: Glycerone phosphate + D-Glyceraldehyde 3-phosphate <=> D-Fructose 1,6-bisphosphate. Reaction R01068 (fba, BA6348_17735), as in step 4 of module M00001.
Step 8: D-Fructose 1,6-bisphosphate <=> D-Fructose 6-phosphate. D-Fructose 1,6-bisphosphate + H2O <=> D-Fructose 6-phosphate + Orthophosphate (R00762, EC 3.1.3.11). Catalysed by fructose-1,6-bisphosphatase II: glpX (BA6348_04850), glpX (BA6348_07495).

[PreQ1 biosynthesis, GTP => 7-Aminomethyl-7-deazaguanine (module M00988, complete in this genome)]
Step 1: GTP <=> Formamidopyrimidine nucleoside triphosphate. Reaction R00428 (folE), as in step 1 of module M00126.
Step 2: Formamidopyrimidine nucleoside triphosphate <=> 2,5-Diaminopyrimidine nucleoside triphosphate. Reaction R05046 (folE), as in step 2 of module M00126.
Step 3: 2,5-Diaminopyrimidine nucleoside triphosphate <=> 2,5-Diamino-6-(5'-triphosphoryl-3',4'-trihydroxy-2'-oxopentyl)-amino-4-oxopyrimidine. Reaction R05048 (folE), as in step 3 of module M00126.
Step 4: 2,5-Diamino-6-(5'-triphosphoryl-3',4'-trihydroxy-2'-oxopentyl)-amino-4-oxopyrimidine <=> 7,8-Dihydroneopterin 3'-triphosphate. Reaction R04639 (folE), as in step 4 of module M00126.
Step 5: 7,8-Dihydroneopterin 3'-triphosphate <=> 6-Carboxy-5,6,7,8-tetrahydropterin. 7,8-Dihydroneopterin 3'-triphosphate + H2O <=> 6-Carboxy-5,6,7,8-tetrahydropterin + Acetaldehyde + Triphosphate (R09959, EC 4.1.2.50). Catalysed by 6-pyruvoyltetrahydropterin/6-carboxytetrahydropterin synthase: queD (BA6348_08585).
Step 6: 6-Carboxy-5,6,7,8-tetrahydropterin <=> 7-Carboxy-7-carbaguanine. 6-Carboxy-5,6,7,8-tetrahydropterin <=> 7-Carboxy-7-carbaguanine + Ammonia (R10002, EC 4.3.99.3). Catalysed by 7-carboxy-7-deazaguanine synthase: queE (BA6348_08580).
Step 7: 7-Carboxy-7-carbaguanine <=> 7-Cyano-7-carbaguanine. 2 ATP + Ammonia + 7-Carboxy-7-carbaguanine <=> 2 AMP + 2 Diphosphate + 7-Cyano-7-carbaguanine (R09978, EC 6.3.4.20). Catalysed by 7-cyano-7-deazaguanine synthase: queC (BA6348_08590).
Step 8: 7-Cyano-7-carbaguanine <=> 7-Aminomethyl-7-carbaguanine. 7-Aminomethyl-7-carbaguanine + 2 NADP+ <=> 7-Cyano-7-carbaguanine + 2 NADPH + 2 H+ (R07605, EC 1.7.1.13). Catalysed by 7-cyano-7-deazaguanine reductase: BA6348_08575.

[Shikimate pathway, phosphoenolpyruvate + erythrose-4P => chorismate (module M00022, complete in this genome)]
Step 1: Phosphoenolpyruvate + D-Erythrose 4-phosphate <=> 2-Dehydro-3-deoxy-D-arabino-heptonate 7-phosphate. Phosphoenolpyruvate + D-Erythrose 4-phosphate + H2O <=> 2-Dehydro-3-deoxy-D-arabino-heptonate 7-phosphate + Orthophosphate (R01826, EC 2.5.1.54). Catalysed by 3-deoxy-7-phosphoheptulonate synthase / chorismate mutase: BA6348_10095.
Step 2: 2-Dehydro-3-deoxy-D-arabino-heptonate 7-phosphate <=> 3-Dehydroquinate. 2-Dehydro-3-deoxy-D-arabino-heptonate 7-phosphate <=> 3-Dehydroquinate + Orthophosphate (R03083, EC 4.2.3.4). Catalysed by 3-dehydroquinate synthase: BA6348_16740.
Step 3: 3-Dehydroquinate <=> 3-Dehydroshikimate. 3-Dehydroquinate <=> 3-Dehydroshikimate + H2O (R03084, EC 4.2.1.10). Catalysed by 3-dehydroquinate dehydratase II: BA6348_15045, aroQ (BA6348_17525).
Step 4: 3-Dehydroshikimate <=> Shikimate. Shikimate + NADP+ <=> 3-Dehydroshikimate + NADPH + H+ (R02413, EC 1.1.1.25). Catalysed by shikimate dehydrogenase: BA6348_19115.
Step 5: Shikimate <=> Shikimate 3-phosphate. ATP + Shikimate <=> ADP + Shikimate 3-phosphate (R02412, EC 2.7.1.71). Catalysed by shikimate kinase: BA6348_17635.
Step 6: Shikimate 3-phosphate <=> 5-O-(1-Carboxyvinyl)-3-phosphoshikimate. Phosphoenolpyruvate + Shikimate 3-phosphate <=> Orthophosphate + 5-O-(1-Carboxyvinyl)-3-phosphoshikimate (R03460, EC 2.5.1.19). Catalysed by 3-phosphoshikimate 1-carboxyvinyltransferase: aroA (BA6348_16690).
Step 7: 5-O-(1-Carboxyvinyl)-3-phosphoshikimate <=> Chorismate. 5-O-(1-Carboxyvinyl)-3-phosphoshikimate <=> Chorismate + Orthophosphate (R01714, EC 4.2.3.5). Catalysed by chorismate synthase: BA6348_16745.

[De novo purine biosynthesis, PRPP + glutamine => IMP (module M00048, complete in this genome)]
Step 1: 5-Phospho-alpha-D-ribose 1-diphosphate + L-Glutamine <=> 5-Phosphoribosylamine. 5-Phosphoribosylamine + Diphosphate + L-Glutamate <=> L-Glutamine + 5-Phospho-alpha-D-ribose 1-diphosphate + H2O (R01072, EC 2.4.2.14). Catalysed by amidophosphoribosyltransferase: BA6348_25615.
Step 2: 5-Phosphoribosylamine <=> 5'-Phosphoribosylglycinamide. Reaction R04144.
Step 3: 5'-Phosphoribosylglycinamide <=> 5'-Phosphoribosyl-N-formylglycinamide. Reaction R04325 or R06974.
Step 4: 5'-Phosphoribosyl-N-formylglycinamide <=> 2-(Formamido)-N1-(5'-phosphoribosyl)acetamidine. ATP + 5'-Phosphoribosyl-N-formylglycinamide + L-Glutamine + H2O <=> ADP + Orthophosphate + 2-(Formamido)-N1-(5'-phosphoribosyl)acetamidine + L-Glutamate (R04463, EC 6.3.5.3). Catalysed by phosphoribosylformylglycinamidine synthase subunit PurQ / glutaminase: BA6348_25625.
Step 5: 2-(Formamido)-N1-(5'-phosphoribosyl)acetamidine <=> Aminoimidazole ribotide. ATP + 2-(Formamido)-N1-(5'-phosphoribosyl)acetamidine <=> ADP + Orthophosphate + Aminoimidazole ribotide (R04208, EC 6.3.3.1). Catalysed by phosphoribosylformylglycinamidine cyclo-ligase: BA6348_25610.
Step 6: Aminoimidazole ribotide <=> 5-Carboxyamino-1-(5-phospho-D-ribosyl)imidazole. Reaction R07404.
Step 7: 5-Carboxyamino-1-(5-phospho-D-ribosyl)imidazole <=> 1-(5-Phospho-D-ribosyl)-5-amino-4-imidazolecarboxylate (R07405, EC 5.4.99.18). Catalysed by 5-(carboxyamino)imidazole ribonucleotide mutase: purE (BA6348_25885).
Step 8: 1-(5-Phospho-D-ribosyl)-5-amino-4-imidazolecarboxylate <=> 1-(5'-Phosphoribosyl)-5-amino-4-(N-succinocarboxamide)-imidazole. Reaction R04591.
Step 9: 1-(5'-Phosphoribosyl)-5-amino-4-(N-succinocarboxamide)-imidazole <=> 1-(5'-Phosphoribosyl)-5-amino-4-imidazolecarboxamide. 1-(5'-Phosphoribosyl)-5-amino-4-(N-succinocarboxamide)-imidazole <=> Fumarate + 1-(5'-Phosphoribosyl)-5-amino-4-imidazolecarboxamide (R04559, EC 4.3.2.2). Catalysed by adenylosuccinate lyase: BA6348_25875.
Step 10: 1-(5'-Phosphoribosyl)-5-amino-4-imidazolecarboxamide <=> 1-(5'-Phosphoribosyl)-5-formamido-4-imidazolecarboxamide. 10-Formyltetrahydrofolate + 1-(5'-Phosphoribosyl)-5-amino-4-imidazolecarboxamide <=> Tetrahydrofolate + 1-(5'-Phosphoribosyl)-5-formamido-4-imidazolecarboxamide (R04560, EC 2.1.2.3). Catalysed by phosphoribosylaminoimidazolecarboxamide formyltransferase / IMP cyclohydrolase: purH (BA6348_25580).
Step 11: 1-(5'-Phosphoribosyl)-5-formamido-4-imidazolecarboxamide <=> IMP. IMP + H2O <=> 1-(5'-Phosphoribosyl)-5-formamido-4-imidazolecarboxamide (R01127, EC 3.5.4.10). Catalysed by phosphoribosylaminoimidazolecarboxamide formyltransferase / IMP cyclohydrolase: purH.

[Methylcitrate cycle (module M00982, complete in this genome)]
Step 1: Oxaloacetate + Propanoyl-CoA <=> 2-Methylcitrate. Reaction R00931.
Step 2: 2-Methylcitrate <=> 2-Methyl-trans-aconitate. Reaction R11263.
Step 3: 2-Methyl-trans-aconitate <=> (Z)-But-2-ene-1,2,3-tricarboxylate. Reaction R11264.
- Alternative to steps 2-3: 2-Methylcitrate <=> (Z)-But-2-ene-1,2,3-tricarboxylate. 2-Methylcitrate <=> (Z)-But-2-ene-1,2,3-tricarboxylate + H2O (R04424, EC 4.2.1.79). Catalysed by 2-methylcitrate dehydratase: prpD (BA6348_03575).
Step 4: (Z)-But-2-ene-1,2,3-tricarboxylate <=> (2S,3R)-3-Hydroxybutane-1,2,3-tricarboxylate. (2S,3R)-3-Hydroxybutane-1,2,3-tricarboxylate <=> (Z)-But-2-ene-1,2,3-tricarboxylate + H2O (R04425, EC 4.2.1.99). Catalysed by aconitate hydratase A / 2-methylisocitrate dehydratase: acnA.
Step 5: (2S,3R)-3-Hydroxybutane-1,2,3-tricarboxylate <=> Succinate. (2S,3R)-3-Hydroxybutane-1,2,3-tricarboxylate <=> Pyruvate + Succinate (R00409, EC 4.1.3.30). Catalysed by isocitrate/methylisocitrate lyase: BA6348_02725; methylisocitrate lyase: prpB (BA6348_03580).
Step 6: Succinate <=> Fumarate. Reaction R02164 (BA6348_20435, BA6348_20430, BA6348_20440), as in step 8 of module M00009.
Step 7: Fumarate <=> (S)-Malate. Reaction R01082 (BA6348_18340, fumC), as in step 9 of module M00009.
Step 8: (S)-Malate <=> Oxaloacetate. Reaction R00342 (mdh), as in step 10 of module M00009. Alternatively: Reaction R00361 (BA6348_03410), as in step 10 of module M00009.

[Glyoxylate cycle (module M00012, complete in this genome)]
Step 1: Acetyl-CoA + Oxaloacetate <=> Citrate. Reaction R00351 (BA6348_00325, BA6348_03570, BA6348_22005), as in step 1 of module M00009.
Step 2: Citrate <=> cis-Aconitate. Reaction R01325 (acnA), as in step 2 of module M00009.
Step 3: cis-Aconitate <=> Isocitrate. Reaction R01900 (acnA), as in step 2 of module M00009.
Step 4: Isocitrate <=> Glyoxylate. Isocitrate <=> Succinate + Glyoxylate (R00479, EC 4.1.3.1). Catalysed by isocitrate/methylisocitrate lyase: BA6348_02725.
Step 5: Acetyl-CoA + Glyoxylate <=> (S)-Malate. (S)-Malate + CoA <=> Acetyl-CoA + H2O + Glyoxylate (R00472, EC 2.3.3.9). Catalysed by malate synthase: BA6348_02730.
Step 6: (S)-Malate <=> Oxaloacetate. Reaction R00342 (mdh), as in step 10 of module M00009.

[Cobalamin biosynthesis, cobyrinate a,c-diamide => cobalamin (module M00122, complete in this genome)]
Step 1: Cob(II)yrinate a,c diamide <=> Adenosyl cobyrinate a,c diamide. 2 ATP + 2 Cob(II)yrinate a,c diamide + [Reduced NADPH---hemoprotein reductase] <=> 2 Triphosphate + 2 Adenosyl cobyrinate a,c diamide + [Oxidized NADPH---hemoprotein reductase] (R12184, EC 2.5.1.17). Catalysed by cob(I)alamin adenosyltransferase: cobO (BA6348_22675).
Step 2: Adenosyl cobyrinate a,c diamide <=> Adenosyl cobyrinate hexaamide. Adenosyl cobyrinate a,c diamide + 4 L-Glutamine + 4 ATP + 4 H2O <=> Adenosyl cobyrinate hexaamide + 4 L-Glutamate + 4 Orthophosphate + 4 ADP (R05225, EC 6.3.5.10). Catalysed by adenosylcobyric acid synthase: BA6348_22595.
Step 3: Adenosyl cobyrinate hexaamide <=> Adenosyl cobinamide. ATP + Adenosyl cobyrinate hexaamide + (R)-1-Aminopropan-2-ol <=> ADP + Orthophosphate + Adenosyl cobinamide (R07302, EC 6.3.1.10). Catalysed by adenosylcobinamide-phosphate synthase: cobD (BA6348_22650).
Step 4: Adenosyl cobinamide <=> Adenosyl cobinamide phosphate. Reaction R05221 or R06558.
- Alternative to steps 3-4: Adenosyl cobyrinate hexaamide <=> Adenosyl cobinamide phosphate. Adenosyl cobyrinate hexaamide + D-1-Aminopropan-2-ol O-phosphate + ATP <=> Adenosyl cobinamide phosphate + ADP + Orthophosphate (R06529, EC 6.3.1.10). Catalysed by adenosylcobinamide-phosphate synthase: cobD.
Step 5: Adenosyl cobinamide phosphate <=> Adenosine-GDP-cobinamide. Reaction R05222.
Step 6: New starting compound: Dimethylbenzimidazole <=> N1-(5-Phospho-alpha-D-ribosyl)-5,6-dimethylbenzimidazole. Nicotinate D-ribonucleotide + Dimethylbenzimidazole <=> Nicotinate + N1-(5-Phospho-alpha-D-ribosyl)-5,6-dimethylbenzimidazole + H+ (R04148, EC 2.4.2.21). Catalysed by nicotinate-nucleotide--dimethylbenzimidazole phosphoribosyltransferase: cobT (BA6348_22590).
Step 7: N1-(5-Phospho-alpha-D-ribosyl)-5,6-dimethylbenzimidazole <=> alpha-Ribazole. Reaction R04594.
Step 8: Adenosine-GDP-cobinamide + alpha-Ribazole <=> Cobamide coenzyme. Cobamide coenzyme + GMP <=> Adenosine-GDP-cobinamide + alpha-Ribazole (R05223, EC 2.7.8.26). Catalysed by adenosylcobinamide-GDP ribazoletransferase: cobS (BA6348_22660).

[Lysine biosynthesis, DAP aminotransferase pathway, aspartate => lysine (module M00527, complete in this genome)]
Step 1: L-Aspartate <=> 4-Phospho-L-aspartate. Reaction R00480 (BA6348_07295, BA6348_13520, BA6348_20450), as in step 1 of module M00017.
Step 2: 4-Phospho-L-aspartate <=> L-Aspartate 4-semialdehyde. Reaction R02291 (BA6348_13515), as in step 2 of module M00017.
Step 3: L-Aspartate 4-semialdehyde <=> (2S,4S)-4-Hydroxy-2,3,4,5-tetrahydrodipicolinate. Reaction R10147.
Step 4: (2S,4S)-4-Hydroxy-2,3,4,5-tetrahydrodipicolinate <=> 2,3,4,5-Tetrahydrodipicolinate. Reaction R04198 or R04199.
Step 5: 2,3,4,5-Tetrahydrodipicolinate <=> LL-2,6-Diaminoheptanedioate. LL-2,6-Diaminoheptanedioate + 2-Oxoglutarate <=> 2,3,4,5-Tetrahydrodipicolinate + L-Glutamate + H2O (R07613, EC 2.6.1.83). Catalysed by LL-diaminopimelate aminotransferase: BA6348_07135.
Step 6: LL-2,6-Diaminoheptanedioate <=> meso-2,6-Diaminoheptanedioate (R02735, EC 5.1.1.7). Catalysed by diaminopimelate epimerase: BA6348_10340.
Step 7: meso-2,6-Diaminoheptanedioate <=> L-Lysine. meso-2,6-Diaminoheptanedioate <=> L-Lysine + CO2 (R00451, EC 4.1.1.20). Catalysed by diaminopimelate decarboxylase: BA6348_09780, lysA (BA6348_17085).

[Pentose phosphate pathway, non-oxidative phase, fructose-6P => ribose-5P (module M00007, complete in this genome)]
Step 1: D-Fructose 6-phosphate + D-Glyceraldehyde 3-phosphate <=> D-Erythrose 4-phosphate + D-Xylulose 5-phosphate (R01067, EC 2.2.1.1). Catalysed by transketolase: tkt (BA6348_09505).
Step 2: D-Erythrose 4-phosphate + D-Fructose 6-phosphate <=> Sedoheptulose 7-phosphate + D-Glyceraldehyde 3-phosphate. Sedoheptulose 7-phosphate + D-Glyceraldehyde 3-phosphate <=> D-Erythrose 4-phosphate + D-Fructose 6-phosphate (R08575, EC 2.2.1.2). Catalysed by transaldolase: fsa (BA6348_04840).
Step 3: Sedoheptulose 7-phosphate + D-Glyceraldehyde 3-phosphate <=> D-Ribose 5-phosphate + D-Xylulose 5-phosphate (R01641, EC 2.2.1.1). Catalysed by transketolase: tkt.
Step 4: D-Xylulose 5-phosphate <=> D-Ribulose 5-phosphate. D-Ribulose 5-phosphate <=> D-Xylulose 5-phosphate (R01529, EC 5.1.3.1). Catalysed by ribulose-phosphate 3-epimerase: BA6348_12490.
Step 5: D-Ribulose 5-phosphate <=> D-Ribose 5-phosphate. D-Ribose 5-phosphate <=> D-Ribulose 5-phosphate (R01056, EC 5.3.1.6). Catalysed by ribose 5-phosphate isomerase B: rpiB (BA6348_04925).

[Molybdenum cofactor biosynthesis, GTP => molybdenum cofactor (module M00880, complete in this genome)]
Step 1: GTP <=> (8S)-3',8-Cyclo-7,8-dihydroguanosine 5'-triphosphate. GTP + S-Adenosyl-L-methionine + Reduced acceptor <=> (8S)-3',8-Cyclo-7,8-dihydroguanosine 5'-triphosphate + 5'-Deoxyadenosine + L-Methionine + Acceptor (R09394, EC 4.1.99.22). Catalysed by GTP 3',8-cyclase: BA6348_18175, moaA (BA6348_20885).
Step 2: (8S)-3',8-Cyclo-7,8-dihydroguanosine 5'-triphosphate <=> Precursor Z. (8S)-3',8-Cyclo-7,8-dihydroguanosine 5'-triphosphate + H2O <=> Precursor Z + Diphosphate (R11372, EC 4.6.1.17). Catalysed by cyclic pyranopterin monophosphate synthase: moaC (BA6348_09965).
Step 3: Precursor Z <=> Molybdopterin. Precursor Z + 2 Thiocarboxy-[sulfur-carrier protein] <=> Molybdopterin + 2 Sulfur-carrier protein (R09395, EC 2.8.1.12). Catalysed by MoaE-MoaD fusion protein: BA6348_09945.
Step 4: Molybdopterin <=> Adenylated molybdopterin. ATP + Molybdopterin <=> Diphosphate + Adenylated molybdopterin (R09726, EC 2.7.7.75). Catalysed by molybdopterin adenylyltransferase: BA6348_20820; molybdopterin adenylyltransferase: BA6348_26095.
Step 5: Adenylated molybdopterin <=> Molybdoenzyme molybdenum cofactor. Adenylated molybdopterin + Molybdate <=> Molybdoenzyme molybdenum cofactor + AMP + H2O (R09735, EC 2.10.1.1). Catalysed by molybdopterin molybdotransferase: BA6348_18170, BA6348_22975.

[Adenine ribonucleotide biosynthesis, IMP => ADP,ATP (module M00049, complete in this genome)]
Step 1: IMP <=> N6-(1,2-Dicarboxyethyl)-AMP. GTP + IMP + L-Aspartate <=> GDP + Orthophosphate + N6-(1,2-Dicarboxyethyl)-AMP (R01135, EC 6.3.4.4). Catalysed by adenylosuccinate synthase: BA6348_03145.
Step 2: N6-(1,2-Dicarboxyethyl)-AMP <=> AMP. N6-(1,2-Dicarboxyethyl)-AMP <=> Fumarate + AMP (R01083, EC 4.3.2.2). Catalysed by adenylosuccinate lyase: BA6348_25875.
Step 3: AMP <=> ADP. ATP + AMP <=> 2 ADP (R00127, EC 2.7.4.3). Catalysed by adenylate kinase: BA6348_01420.
Step 4: ADP <=> ATP. ATP + NDP <=> ADP + Nucleoside triphosphate (R00331, EC 2.7.4.6). Catalysed by nucleoside-diphosphate kinase: BA6348_16755.

[Polyamine biosynthesis, arginine => agmatine => putrescine => spermidine (module M00133, complete in this genome)]
Step 1: L-Arginine <=> Agmatine. L-Arginine <=> Agmatine + CO2 (R00566, EC 4.1.1.19). Catalysed by arginine decarboxylase: BA6348_11650.
Step 2: Agmatine <=> Putrescine. Agmatine + H2O <=> Putrescine + Urea (R01157, EC 3.5.3.11). Catalysed by agmatinase: speB (BA6348_04735), speB (BA6348_08385).
Step 3: New starting compound: S-Adenosyl-L-methionine <=> S-Adenosylmethioninamine. Reaction R00178 (BA6348_11685, speD), as in step 2 of module M00034.
Step 4: S-Adenosylmethioninamine + Putrescine <=> Spermidine. Reaction R01920 (BA6348_04730), as in step 3 of module M00034.

[Histidine degradation, histidine => N-formiminoglutamate => glutamate (module M00045, complete in this genome)]
Step 1: L-Histidine <=> Urocanate. L-Histidine <=> Urocanate + Ammonia (R01168, EC 4.3.1.3). Catalysed by histidine ammonia-lyase: hutH (BA6348_18400).
Step 2: Urocanate <=> 4-Imidazolone-5-propanoate. 4-Imidazolone-5-propanoate <=> Urocanate + H2O (R02914, EC 4.2.1.49). Catalysed by urocanate hydratase: hutU (BA6348_09810).
Step 3: 4-Imidazolone-5-propanoate <=> N-Formimino-L-glutamate. 4-Imidazolone-5-propanoate + H2O <=> N-Formimino-L-glutamate (R02288, EC 3.5.2.7). Catalysed by imidazolonepropionase: BA6348_09815.
Step 4: N-Formimino-L-glutamate <=> N-Formyl-L-glutamate. Reaction R02286.
Step 5: N-Formyl-L-glutamate <=> L-Glutamate. Reaction R00525.
- Alternative to steps 4-5: N-Formimino-L-glutamate <=> L-Glutamate. N-Formimino-L-glutamate + H2O <=> L-Glutamate + Formamide (R02285, EC 3.5.3.8). Catalysed by formiminoglutamase: BA6348_09820.

[Biotin biosynthesis, pimeloyl-ACP/CoA => biotin (module M00123, complete in this genome)]
Step 1: Pimeloyl-[acyl-carrier protein] <=> 8-Amino-7-oxononanoate. Pimeloyl-[acyl-carrier protein] + L-Alanine <=> 8-Amino-7-oxononanoate + Acyl-carrier protein + CO2 (R10124, EC 2.3.1.47). Catalysed by 8-amino-7-oxononanoate synthase: bioF (BA6348_04975).
Step 2: New starting compound: Pimeloyl-CoA <=> 8-Amino-7-oxononanoate. Pimeloyl-CoA + L-Alanine <=> 8-Amino-7-oxononanoate + CoA + CO2 (R03210, EC 2.3.1.47). Catalysed by 8-amino-7-oxononanoate synthase: bioF.
Step 3: 8-Amino-7-oxononanoate <=> 7,8-Diaminononanoate. S-Adenosyl-L-methionine + 8-Amino-7-oxononanoate <=> S-Adenosyl-4-methylthio-2-oxobutanoate + 7,8-Diaminononanoate (R03231, EC 2.6.1.62). Catalysed by adenosylmethionine---8-amino-7-oxononanoate aminotransferase: BA6348_04960.
Step 4: 7,8-Diaminononanoate <=> Dethiobiotin. ATP + 7,8-Diaminononanoate + CO2 <=> ADP + Orthophosphate + Dethiobiotin (R03182, EC 6.3.3.3). Catalysed by dethiobiotin synthetase: bioD (BA6348_04965).
Step 5: Dethiobiotin <=> Biotin. Reaction R01078.

[Glycine cleavage system (module M00621, complete in this genome)]
Step 1: Glycine + Lipoylprotein <=> [Protein]-S8-aminomethyldihydrolipoyllysine + CO2 (R03425, EC 1.4.4.2). Catalysed by glycine cleavage system P protein (glycine dehydrogenase) subunit 1: BA6348_17600; glycine cleavage system P protein (glycine dehydrogenase) subunit 2: BA6348_17595.
Step 2: [Protein]-S8-aminomethyldihydrolipoyllysine + Tetrahydrofolate <=> Dihydrolipoylprotein + 5,10-Methylenetetrahydrofolate + Ammonia (R04125, EC 2.1.2.10). Catalysed by glycine cleavage system T protein (aminomethyltransferase): gcvT (BA6348_17605).
Step 3: Dihydrolipoylprotein <=> Lipoylprotein. Dihydrolipoylprotein + NAD+ <=> Lipoylprotein + NADH + H+ (R03815, EC 1.8.1.4). Catalysed by dihydrolipoyl dehydrogenase: lpdA.
Step 4: From the substrate of step 2: Glycine + Tetrahydrofolate <=> Ammonia + 5,10-Methylenetetrahydrofolate. Glycine + Tetrahydrofolate + NAD+ <=> 5,10-Methylenetetrahydrofolate + Ammonia + CO2 + NADH + H+ (R01221, EC 1.4.1.27). Catalysed by glycine cleavage system P protein (glycine dehydrogenase) subunit 1: BA6348_17600; glycine cleavage system P protein (glycine dehydrogenase) subunit 2: BA6348_17595; dihydrolipoyl dehydrogenase: lpdA; glycine cleavage system T protein (aminomethyltransferase): gcvT; glycine cleavage system H protein: gcvH (BA6348_07145).

[Leucine biosynthesis, 2-oxoisovalerate => 2-oxoisocaproate (module M00432, complete in this genome)]
Step 1: 3-Methyl-2-oxobutanoic acid + Acetyl-CoA <=> alpha-Isopropylmalate. alpha-Isopropylmalate + CoA <=> Acetyl-CoA + 3-Methyl-2-oxobutanoic acid + H2O (R01213, EC 2.3.3.13). Catalysed by 2-isopropylmalate synthase: BA6348_09235, BA6348_20835.
Step 2: alpha-Isopropylmalate => (2R,3S)-3-Isopropylmalate. alpha-Isopropylmalate <=> 2-Isopropylmaleate + H2O (R03968, EC 4.2.1.33). Catalysed by 3-isopropylmalate/(R)-2-methylmalate dehydratase large subunit: leuC (BA6348_16425); 3-isopropylmalate/(R)-2-methylmalate dehydratase small subunit: leuD (BA6348_16430). Then: (2R,3S)-3-Isopropylmalate <=> 2-Isopropylmaleate + H2O (R04001, EC 4.2.1.33). Catalysed by 3-isopropylmalate/(R)-2-methylmalate dehydratase large subunit: leuC; 3-isopropylmalate/(R)-2-methylmalate dehydratase small subunit: leuD.
Step 3: (2R,3S)-3-Isopropylmalate <=> 4-Methyl-2-oxopentanoate. (2R,3S)-3-Isopropylmalate + NAD+ <=> (2S)-2-Isopropyl-3-oxosuccinate + NADH + H+ (R04426, EC 1.1.1.85). Catalysed by 3-isopropylmalate dehydrogenase: leuB (BA6348_20830). Then: 4-Methyl-2-oxopentanoate + CO2 <=> (2S)-2-Isopropyl-3-oxosuccinate (R01652). Non-enzymatic.

[Fatty acid biosynthesis, initiation (module M00082, complete in this genome)]
Step 1: Acetyl-CoA <=> Malonyl-CoA. ATP + Acetyl-CoA + HCO3- <=> ADP + Orthophosphate + Malonyl-CoA (R00742, EC 6.4.1.2). Catalysed by acetyl-CoA carboxylase, biotin carboxylase subunit: BA6348_11820, accC (BA6348_15725), accC (BA6348_17440); acetyl-CoA carboxylase carboxyl transferase subunit alpha: BA6348_22085; acetyl-CoA carboxylase carboxyl transferase subunit beta: BA6348_22090; acetyl-CoA carboxylase biotin carboxyl carrier protein: BA6348_11825, BA6348_15730, accB (BA6348_15755), accB (BA6348_17445).
Step 2: Malonyl-CoA <=> Malonyl-[acyl-carrier protein]. Malonyl-CoA + Acyl-carrier protein <=> CoA + Malonyl-[acyl-carrier protein] (R01626, EC 2.3.1.39). Catalysed by [acyl-carrier-protein] S-malonyltransferase: fabD (BA6348_12980).
Step 3: From the substrate of step 1: Acetyl-CoA <=> Acetyl-[acyl-carrier protein]. Reaction R01624.
Step 4: Acetyl-[acyl-carrier protein] + Malonyl-[acyl-carrier protein] <=> Acetoacetyl-[acp]. Reaction R04355 (fabF), as in step 1 of module M00083.
- Alternative to steps 3-4: Acetyl-CoA + Malonyl-[acyl-carrier protein] <=> Acetoacetyl-[acp]. Acetyl-CoA + Malonyl-[acyl-carrier protein] <=> Acetoacetyl-[acp] + CoA + CO2 (R10707, EC 2.3.1.180). Catalysed by 3-oxoacyl-[acyl-carrier-protein] synthase III: BA6348_07975, BA6348_12975, BA6348_19835.

[Pyrimidine deoxyribonucleotide biosynthesis, UDP => dTTP (module M00938, complete in this genome)]
Step 1: UDP <=> dUDP. dUDP + Thioredoxin disulfide + H2O <=> Thioredoxin + UDP (R02018, EC 1.17.4.1). Catalysed by ribonucleoside-diphosphate reductase beta chain: nrdF (BA6348_14605).
Step 2: dUDP <=> dUTP. ATP + dUDP <=> ADP + dUTP (R02331, EC 2.7.4.6). Catalysed by nucleoside-diphosphate kinase: BA6348_16755.
Step 3: dUTP <=> dUMP. Reaction R02100.
Step 4: dUMP <=> dTMP. Reaction R02101 or R06613.
Step 5: dTMP <=> dTDP. ATP + dTMP <=> ADP + dTDP (R02094, EC 2.7.4.9). Catalysed by dTMP kinase: BA6348_02455.
Step 6: dTDP <=> dTTP. ATP + dTDP <=> ADP + dTTP (R02093, EC 2.7.4.6). Catalysed by nucleoside-diphosphate kinase: BA6348_16755.

[Proline metabolism (module M00972, complete in this genome)]
Step 1: L-Ornithine <=> L-Glutamate 5-semialdehyde. L-Ornithine + 2-Oxoglutarate <=> L-Glutamate 5-semialdehyde + L-Glutamate (R00667, EC 2.6.1.13). Catalysed by ornithine--oxo-acid transaminase: BA6348_17870.
Step 2: L-Glutamate 5-semialdehyde <=> (S)-1-Pyrroline-5-carboxylate. L-Glutamate 5-semialdehyde <=> (S)-1-Pyrroline-5-carboxylate + H2O (R03314). Non-enzymatic.
Step 3: (S)-1-Pyrroline-5-carboxylate <=> L-Proline. L-Proline + NAD+ <=> (S)-1-Pyrroline-5-carboxylate + NADH + H+ (R01248, EC 1.5.1.2). Catalysed by pyrroline-5-carboxylate reductase: proC (BA6348_06955). Alternatively: L-Proline + NADP+ <=> (S)-1-Pyrroline-5-carboxylate + NADPH + H+ (R01251, EC 1.5.1.2). Catalysed by pyrroline-5-carboxylate reductase: proC.
Step 4: L-Proline <=> (S)-1-Pyrroline-5-carboxylate. L-Proline + Quinone <=> (S)-1-Pyrroline-5-carboxylate + Hydroquinone (R01253, EC 1.5.5.2). Catalysed by proline dehydrogenase: BA6348_24135.

[Thiamine salvage pathway, HMP/HET => TMP (module M00899, complete in this genome)]
Step 1: 5-(2-Hydroxyethyl)-4-methylthiazole <=> 4-Methyl-5-(2-phosphooxyethyl)thiazole. ATP + 5-(2-Hydroxyethyl)-4-methylthiazole <=> ADP + 4-Methyl-5-(2-phosphooxyethyl)thiazole (R04448, EC 2.7.1.50). Catalysed by hydroxyethylthiazole kinase: BA6348_11425.
Step 2: New starting compound: 4-Amino-5-hydroxymethyl-2-methylpyrimidine <=> 4-Amino-2-methyl-5-(phosphooxymethyl)pyrimidine. ATP + 4-Amino-5-hydroxymethyl-2-methylpyrimidine <=> ADP + 4-Amino-2-methyl-5-(phosphooxymethyl)pyrimidine (R03471, EC 2.7.1.49). Catalysed by hydroxymethylpyrimidine/phosphomethylpyrimidine kinase: thiD (BA6348_18470).
Step 3: 4-Amino-2-methyl-5-(phosphooxymethyl)pyrimidine <=> 4-Amino-5-hydroxymethyl-2-methylpyrimidine diphosphate. ATP + 4-Amino-2-methyl-5-(phosphooxymethyl)pyrimidine <=> ADP + 4-Amino-5-hydroxymethyl-2-methylpyrimidine diphosphate (R04509, EC 2.7.4.7). Catalysed by hydroxymethylpyrimidine/phosphomethylpyrimidine kinase: thiD.
Step 4: 4-Amino-5-hydroxymethyl-2-methylpyrimidine diphosphate + 4-Methyl-5-(2-phosphooxyethyl)thiazole <=> Thiamin monophosphate. 4-Amino-5-hydroxymethyl-2-methylpyrimidine diphosphate + 4-Methyl-5-(2-phosphooxyethyl)thiazole <=> Diphosphate + Thiamin monophosphate (R03223, EC 2.5.1.3). Catalysed by thiamine-phosphate pyrophosphorylase: BA6348_14305.

[Pantothenate biosynthesis, valine/L-aspartate => pantothenate (module M00119, complete in this genome)]
Step 1: L-Valine <=> 3-Methyl-2-oxobutanoic acid. Reaction R01214 (BA6348_20975), as in step 5 of module M00019.
Step 2: 3-Methyl-2-oxobutanoic acid <=> 2-Dehydropantoate. 5,10-Methylenetetrahydrofolate + 3-Methyl-2-oxobutanoic acid + H2O <=> Tetrahydrofolate + 2-Dehydropantoate (R01226, EC 2.1.2.11). Catalysed by 3-methyl-2-oxobutanoate hydroxymethyltransferase: panB (BA6348_16585).
Step 3: 2-Dehydropantoate <=> (R)-Pantoate. Reaction R02472.
Step 4: New starting compound: L-Aspartate <=> beta-Alanine. L-Aspartate <=> beta-Alanine + CO2 (R00489, EC 4.1.1.11). Catalysed by aspartate 1-decarboxylase: BA6348_16575.
Step 5: (R)-Pantoate + beta-Alanine <=> Pantothenate. Reaction R02473.

[Proline biosynthesis, glutamate => proline (module M00015, complete in this genome)]
Step 1: L-Glutamate <=> L-Glutamyl 5-phosphate. ATP + L-Glutamate <=> ADP + L-Glutamyl 5-phosphate (R00239, EC 2.7.2.11). Catalysed by glutamate 5-kinase: proB (BA6348_06965).
Step 2: L-Glutamyl 5-phosphate <=> L-Glutamate 5-semialdehyde. L-Glutamate 5-semialdehyde + Orthophosphate + NADP+ <=> L-Glutamyl 5-phosphate + NADPH + H+ (R03313, EC 1.2.1.41). Catalysed by glutamate-5-semialdehyde dehydrogenase: BA6348_06960.
Step 3: L-Glutamate 5-semialdehyde <=> (S)-1-Pyrroline-5-carboxylate. L-Glutamate 5-semialdehyde <=> (S)-1-Pyrroline-5-carboxylate + H2O (R03314). Non-enzymatic.
Step 4: (S)-1-Pyrroline-5-carboxylate <=> L-Proline. Reaction R01251 (proC), as in step 3 of module M00972.

[Pyruvate oxidation, pyruvate => acetyl-CoA (module M00307, complete in this genome)]
Step 1: Pyruvate + Thiamin diphosphate => 2-(alpha-Hydroxyethyl)thiamine diphosphate. Pyruvate + Thiamin diphosphate <=> 2-(alpha-Hydroxyethyl)thiamine diphosphate + CO2 (R00014, EC 1.2.4.1, 2.2.1.6). Catalysed by pyruvate dehydrogenase E1 component subunit alpha: pdhA (BA6348_13935); pyruvate dehydrogenase E1 component subunit beta: BA6348_13940; acetolactate synthase I/II/III large subunit: ilvB; acetolactate synthase I/III small subunit: BA6348_20845.
Step 2: 2-(alpha-Hydroxyethyl)thiamine diphosphate + Enzyme N6-(lipoyl)lysine <=> [Dihydrolipoyllysine-residue acetyltransferase] S-acetyldihydrolipoyllysine + Thiamin diphosphate (R03270, EC 1.2.4.1). Catalysed by pyruvate dehydrogenase E1 component subunit alpha: pdhA; pyruvate dehydrogenase E1 component subunit beta: BA6348_13940.
Step 3: [Dihydrolipoyllysine-residue acetyltransferase] S-acetyldihydrolipoyllysine => Acetyl-CoA + Enzyme N6-(dihydrolipoyl)lysine. Acetyl-CoA + Enzyme N6-(dihydrolipoyl)lysine <=> CoA + [Dihydrolipoyllysine-residue acetyltransferase] S-acetyldihydrolipoyllysine (R02569, EC 2.3.1.12). Catalysed by pyruvate dehydrogenase E2 component (dihydrolipoyllysine-residue acetyltransferase): BA6348_03500, BA6348_13945.
